AGORA2 Escherichia coli P0302293 7: genome-scale metabolic model of Escherichia coli P0302293 7 (version 2.01)
AGORA2 reconstructs the metabolism of human-associated microbes: drafts from KBase/ModelSEED refined with the DEMETER pipeline (Heinken et al. 2023, PMID 36658342).

The model has 3201 reactions, 2615 metabolites and 916 genes. Metabolites by compartment: cytosol 1503, extracellular space 556, periplasm 556.

Subsystems (reactions, genes):
- Transport, periplasmatic: 1146, 0
- Exchange/demand reaction: 578, 103
- Glycerophospholipid metabolism: 190, 28
- Drug metabolism: 185, 4
- Fatty acid synthesis: 127, 10
- Nucleotide interconversion: 77, 47
- Reactions with no subsystem: 38, 12
- Cell wall biosynthesis: 36, 23
- Arginine and proline metabolism: 35, 29
- Glycolysis/gluconeogenesis: 33, 41
- Lipopolysaccharide biosynthesis: 30, 21
- Valine, leucine, and isoleucine metabolism: 29, 28
- Ubiquinone and other terpenoid-quinone biosynthesis: 28, 17
- Phenylalanine metabolism: 27, 28
- Pentose phosphate pathway: 27, 22
- Citric acid cycle: 25, 33
- Pyruvate metabolism: 24, 35
- Folate metabolism: 24, 19
- Pyrimidine synthesis: 23, 17
- Glycine, serine, alanine, and threonine metabolism: 21, 26
- Methionine and cysteine metabolism: 20, 22
- Vitamin B12 metabolism: 20, 11
- Starch and sucrose metabolism: 20, 15
- Peptide metabolism: 18, 8
- NAD metabolism: 18, 16
- Fructose and mannose metabolism: 18, 16
- Biotin metabolism: 17, 9
- Glyoxylate and dicarboxylate metabolism: 17, 26
- Tyrosine metabolism: 16, 16
- Pentose and glucuronate interconversions: 16, 16
- Terpenoid backbone biosynthesis: 16, 9
- Lysine metabolism: 15, 11
- Purine catabolism: 15, 16
- Vitamin B6 metabolism: 14, 13
- Aminosugar metabolism: 14, 13
- Thiamine metabolism: 14, 14
- Vitamin B2 metabolism: 14, 13
- Purine synthesis: 13, 12
- CoA synthesis: 12, 11
- Histidine metabolism: 12, 9
- Pyrimidine catabolism: 12, 7
- Propanoate metabolism: 11, 13
- Glutamate metabolism: 11, 22
- Tryptophan metabolism: 11, 12
- Galactose metabolism: 11, 11
- Fatty acid oxidation: 10, 7
- Alanine and aspartate metabolism: 10, 13
- Butanoate metabolism: 9, 8
- Heme synthesis: 9, 9
- Glutathione metabolism: 8, 13
- Sulfur metabolism: 8, 10
- Urea cycle: 7, 11
- Ascorbate and aldarate metabolism: 6, 4
- Nitrogen metabolism: 6, 3
- Unassigned: 5, 3
- Nucleotide salvage pathway: 4, 4
- Others: 4, 4
- Cholesterol metabolism: 4, 3
- Bile acid metabolism: 3, 0
- Tetrahydrobiopterin metabolism: 3, 2
- Plant polysaccharide degradation: 3, 1
- Inositol phosphate metabolism: 3, 1
- ROS detoxification: 3, 6
- Aminobenzoate degradation: 2, 2
- Biosynthesis of siderophore group nonribosomal peptides: 2, 2
- Nucleotide sugar metabolism: 2, 6
- tRNA Charging: 2, 2
- Carbon fixation pathways in prokaryotes: 1, 2
- Benzoate degradation: 1, 0
- Beta-alanine metabolism: 1, 1
- Transport, extracellular: 1, 0
- Heparan sulfate degradation: 1, 1
- Miscellaneous: 1, 2
- Squalene and cholesterol synthesis: 1, 1
- Oxidative phosphorylation: 1, 1
- Selenoamino acid metabolism: 1, 1
- Naphthalene degradation: 1, 1